Selenoamino acid metabolism in Enterococcus faecalis ERV81
Subsystem of AGORA2 Enterococcus faecalis ERV81, a genome-scale metabolic model of Enterococcus faecalis ERV81, version 2.01. It holds 5 reactions and 7 genes.

1. Cystathionine Gamma-Lyase (HMR_7137), EC 4.4.1.1
   H2O + selenomethionine <=> 2-Oxobutanoate + Methaneselenol + Ammonium  (cytosol)
   Genes: 1134798.3.940.peg

2. Se-Adenosylselenohomocysteine Hydrolase (SEAHCYSHYD), EC 3.3.1.1
   H2O + Se-Adenosylselenohomocysteine => Adenosine + Selenohomocysteine  (cytosol)
   Genes: WP_002383189.1 or HMPREF1341_RS10610

3. Selanocystathionine Beta-Synthase (SELCYSTS), EC 4.2.1.22
   Selenohomocysteine + L-serine => H2O + Selenocystathionine  (cytosol)
   Genes: HMPREF1341_RS08770

4. Selenophosphate Synthase (SELNPS), EC 2.7.9.3
   ATP + H2O + Selenide => AMP + phosphate + Selenophosphate  (cytosol)
   Genes: HMPREF1341_RS14030

5. selenocysteine synthase (SELCYSS), EC 2.9.1.1
   Selenophosphate + L-Seryl-tRNA(Sec) => H+ + phosphate + L-Selenocysteinyl-tRNA(Sec)  (cytosol)
   Genes: WP_002382646.1 or HMPREF1341_RS13790

Genes: 1134798.3.940.peg, WP_002383189.1, HMPREF1341_RS10610, WP_002382646.1, HMPREF1341_RS13790, HMPREF1341_RS08770, HMPREF1341_RS14030